sboModelWorkspacePreProteins (franciscozorrilla/Chalmers-iGEM2018): Arginine biosynthesis
Organism: an organism or community that the file does not name
22 reactions and 20 genes.

1. acetylglutamate kinase, EC 1.2.1.38, 2.7.2.8
   ATP + N-acetyl-L-glutamate => ADP + N-acetyl-L-gamma-glutamyl phosphate  (mitochondrion)
   Genes: KQC44383.1
   Note: Reaction included by getModelFromHomology

2. N-acetyl-g-glutamyl-phosphate reductase, EC 1.2.1.38, 2.7.2.8
   H+ + N-acetyl-L-gamma-glutamyl phosphate + NADPH => 2-acetamido-5-oxopentanoate + NADP(+) + phosphate  (mitochondrion)
   Genes: KQC44383.1
   Note: Reaction included by getModelFromHomology

3. acteylornithine transaminase, EC 2.6.1.11
   2-acetamido-5-oxopentanoate + L-glutamate => 2-oxoglutarate + N(2)-acetyl-L-ornithine  (mitochondrion)
   Genes: KQC41265.1
   Note: Reaction included by getModelFromHomology

4. L-alanine transaminase, EC 2.6.1.2
   2-oxoglutarate + L-alanine <=> L-glutamate + pyruvate  (mitochondrion)
   Genes: KQC42211.1 or KQC44857.1
   Note: Reaction included by getModelFromHomology

5. aspartate transaminase, EC 2.6.1.1
   L-glutamate + oxaloacetate => 2-oxoglutarate + L-aspartate  (mitochondrion)
   Genes: KQC42154.1 or KQC42727.1
   Note: Reaction included by getModelFromHomology

6. L-erythro-4-hydroxyglutamate:2-oxoglutarate aminotransferase, EC 2.6.1.1
   2-oxoglutarate + erythro-4-hydroxy-L-glutamic acid => 4-hydroxy-2-oxoglutarate + L-glutamate  (mitochondrion)
   Genes: KQC42154.1 or KQC42727.1
   Note: Reaction included by getModelFromHomology

7. N-acteylglutamate synthase, EC 2.3.1.1, 2.3.1.35
   acetyl-CoA + L-glutamate => coenzyme A + H+ + N-acetyl-L-glutamate  (mitochondrion)
   Genes: KQC41820.1 or KQC43034.1
   Note: Reaction included by getModelFromHomology

8. ornithine transacetylase, EC 2.3.1.1, 2.3.1.35
   L-glutamate + N(2)-acetyl-L-ornithine => N-acetyl-L-glutamate + ornithine  (mitochondrion)
   Genes: KQC41820.1
   Note: Reaction included by getModelFromHomology

9. allophanate hydrolase, EC 3.5.1.54, 6.3.4.6
   3 H+ + H2O + urea-1-carboxylic acid => 2 ammonium + 2 carbon dioxide  (cytoplasm)
   Genes: KQC43932.1 or KQC45608.1 or KQC45617.1
   Note: Reaction included by getModelFromHomology

10. arginase, EC 3.5.3.1
   H2O + L-arginine => ornithine + urea  (cytoplasm)
   Genes: KQC40521.1 or KQC45837.1
   Note: Reaction included by getModelFromHomology

11. ornithine carbamoyltransferase, EC 2.1.3.3
   carbamoyl phosphate + ornithine => H+ + L-citrulline + phosphate  (cytoplasm)
   Genes: KQC43049.1
   Note: Reaction included by getModelFromHomology

12. argininosuccinate synthase, EC 6.3.4.5
   ATP + L-aspartate + L-citrulline <=> (N(omega)-L-arginino)succinic acid + AMP + diphosphate + H+  (cytoplasm)
   Genes: KQC41190.1
   Note: Reaction included by getModelFromHomology

13. argininosuccinate lyase, EC 4.3.2.1
   (N(omega)-L-arginino)succinic acid <=> fumarate + L-arginine  (cytoplasm)
   Genes: KQC43555.1
   Note: Reaction included by getModelFromHomology

14. urea carboxylase, EC 3.5.1.54, 6.3.4.6
   ATP + bicarbonate + urea => ADP + H+ + phosphate + urea-1-carboxylic acid  (cytoplasm)
   Genes: KQC43932.1 or KQC45608.1 or KQC45617.1
   Note: Reaction included by getModelFromHomology

15. aspartate transaminase, EC 2.6.1.1
   2-oxoglutarate + L-aspartate <=> L-glutamate + oxaloacetate  (cytoplasm)
   Genes: KQC42154.1 or KQC42727.1
   Note: Reaction included by getModelFromHomology

16. glutamate dehydrogenase (NAD), EC 1.4.1.2
   H2O + L-glutamate + NAD => 2-oxoglutarate + ammonium + H+ + NADH  (cytoplasm)
   Genes: KQC45159.1
   Note: Reaction included by getModelFromHomology

17. glutamate dehydrogenase (NADP), EC 1.4.1.4
   2-oxoglutarate + ammonium + H+ + NADPH => H2O + L-glutamate + NADP(+)  (cytoplasm)
   Genes: KQC40809.1 or KQC45699.1
   Note: Reaction included by getModelFromHomology

18. glutamine synthetase, EC 6.3.1.2
   ammonium + ATP + L-glutamate => ADP + H+ + L-glutamine + phosphate  (cytoplasm)
   Genes: KQC40652.1
   Note: Reaction included by getModelFromHomology

19. L-erythro-4-hydroxyglutamate:2-oxoglutarate aminotransferase, EC 2.6.1.1
   2-oxoglutarate + erythro-4-hydroxy-L-glutamic acid => 4-hydroxy-2-oxoglutarate + L-glutamate  (cytoplasm)
   Genes: KQC42154.1 or KQC42727.1
   Note: Reaction included by getModelFromHomology

20. aspartate transaminase, EC 2.6.1.1
   2-oxoglutarate + L-aspartate <=> L-glutamate + oxaloacetate  (peroxisome)
   Genes: KQC42154.1 or KQC42727.1
   Note: Reaction included by getModelFromHomology

21. tyrosine transaminase, EC 2.6.1.1
   3-(4-hydroxyphenyl)pyruvate + L-glutamate => 2-oxoglutarate + L-tyrosine  (peroxisome)
   Genes: KQC42154.1 or KQC42727.1
   Note: Reaction included by getModelFromHomology

22. L-erythro-4-hydroxyglutamate:2-oxoglutarate aminotransferase, EC 2.6.1.1
   2-oxoglutarate + erythro-4-hydroxy-L-glutamic acid => 4-hydroxy-2-oxoglutarate + L-glutamate  (peroxisome)
   Genes: KQC42154.1 or KQC42727.1
   Note: Reaction included by getModelFromHomology

Genes: KQC44383.1, KQC41265.1, KQC43932.1, KQC45608.1, KQC45617.1, KQC40521.1, KQC45837.1, KQC43555.1, KQC41190.1, KQC42154.1, KQC42727.1, KQC45159.1, KQC40809.1, KQC45699.1, KQC40652.1, KQC42211.1, KQC44857.1, KQC41820.1, KQC43034.1, KQC43049.1